# De Novo Triacylglycerol Biosynthesis TG(a-21:0/12:0/22:0) (SMP0146186)

Organism: Mus musculus
Category: Metabolite Pathway / Metabolic

## Summary
A triglyceride (TG, triacylglycerol, TAG, or triacylglyceride) is an ester derived from glycerol and three fatty acids. Triglycerides are the main constituents of body fat in humans and other animals, as well as vegetable fat. They are also present in the blood to enable the bidirectional transference of adipose fat and blood glucose from the liver, and are a major component of human skin oils. (Wikipedia) De novo biosynthesis of triglycerides is also known as the phosphatidic acid pathway, and it is mainly associated with the liver and adipose tissue. All membrane-localized enzymes are coloured dark green in the image. First, dihydroxyacetone phosphate (or glycerone phosphate) from glycolysis is used by the cytosolic enzyme glycerol-3-phosphate dehydrogenase [NAD(+)] to synthesize sn-glycerol 3-phosphate. Second, the mitochondrial outer membrane enzyme glycerol-3-phosphate acyltransferase esterifies an acyl-group to the sn-1 position of sn-glycerol 3-phosphate to form 1-acyl-sn-glycerol 3-phosphate (lysophosphatidic acid or LPA). The next three steps are localized to the endoplasmic reticulum membrane. The enzyme 1-acyl-sn-glycerol-3-phosphate acyltransferase converts LPA into phosphatidic acid (1,2-diacyl-sn-glycerol 3-phosphate) by esterifying an acyl-group to the sn-2 position of the glycerol backbone. Next, magnesium-dependent phosphatidate phosphatase catalyzes the conversion of phosphatidic acid into diacylglycerol. Last, the enzyme diacylglycerol O-acyltransferase synthesizes triacylglycerol from diacylglycerol and a fatty acyl-CoA.

## Reactions among these elements
1. Dihydroxyacetone phosphate + NADH => Glycerol 3-phosphate + NAD; enzyme: Glycerol-3-phosphate dehydrogenase [NAD(+)], cytoplasmic (Gpd1)
2. Anteisoheneicosanoyl-CoA + Glycerol 3-phosphate => Coenzyme A + LysoPA(a-21:0/0:0); enzyme: Glycerol-3-phosphate acyltransferase (Gpam)
3. LysoPA(a-21:0/0:0) + Lauroyl-CoA => Coenzyme A + PA(a-21:0/12:0); enzyme: 1-Acyl-sn-glycerol-3-phosphate acyltransferase (Agpat2)
4. PA(a-21:0/12:0) + Water => DG(a-21:0/12:0/0:0) + Phosphate; enzyme: Phosphatidate phosphatase (Lpin1)
5. DG(a-21:0/12:0/0:0) + Docosanoyl-CoA => TG(a-21:0/12:0/22:0) + Coenzyme A; enzyme: Diacylglycerol O-acyltransferase

## Proteins
Glycerol-3-phosphate dehydrogenase [NAD(+)], cytoplasmic (Gpd1, P13707)

## Metabolites
Anteisoheneicosanoyl-CoA; Coenzyme A; DG(a-21:0/12:0/0:0); Dihydroxyacetone phosphate; Docosanoyl-CoA; Glycerol 3-phosphate; Hydrogen Ion; Lauroyl-CoA; LysoPA(a-21:0/0:0); NAD; NADH; PA(a-21:0/12:0); Phosphate; TG(a-21:0/12:0/22:0); Water

## References
PMID 3027100, PMID 3755721, PMID 3015943, PMID 1721057, PMID 16682971, PMID 16141072, PMID 9299423, PMID 14656967, PMID 15367102, PMID 11792863, PMID 11138012, PMID 9789033